Path2Models BMID000000140313: Butanoate metabolism
Organism: Streptomyces bingchenggensis (strain BCW-1)
28 reactions and 89 genes.
The model assigns no subsystems; reactions are grouped by the KEGG pathway of their KEGG reaction, so a group may be only a fragment of its pathway. Arrows are two-way because the pipeline did not curate directions.

1. (S)-3-Hydroxybutanoyl-CoA hydro-lyase, EC 4.2.1.-, 4.2.1.116, 4.2.1.17, 4.2.1.55
   H2O + crotonoyl-CoA(4-) <-> (S)-3-hydroxybutanoyl-CoA(4-)  (intracellular)
   Genes: SBI_01088 or SBI_01673 or SBI_01731 or SBI_02642 or SBI_04870 or MetaCyc_GHKA_1089_MONOMER or MetaCyc_GHKA_1674_MONOMER or MetaCyc_GHKA_1732_MONOMER or MetaCyc_GHKA_2637_MONOMER or MetaCyc_GHKA_3221_MONOMER or MetaCyc_GHKA_3679_MONOMER or MetaCyc_GHKA_4110_MONOMER or MetaCyc_GHKA_4601_MONOMER or MetaCyc_GHKA_4625_MONOMER or MetaCyc_GHKA_4899_MONOMER or MetaCyc_GHKA_6368_MONOMER or MetaCyc_GHKA_8232_MONOMER or MetaCyc_GHKA_8733_MONOMER or MetaCyc_GHKA_9921_MONOMER or MetaCyc_GHKA_9929_MONOMER
   KEGG R03026

2. (S)-3-Hydroxybutanoyl-CoA:NAD+ oxidoreductase, EC 1.1.1.157, 1.1.1.211, 1.1.1.35
   H(+) + NADH(2-) + acetoacetyl-CoA(4-) <-> (S)-3-hydroxybutanoyl-CoA(4-) + NAD(+)  (intracellular)
   Genes: SBI_02642 or SBI_02513 or SBI_02832 or SBI_03766 or SBI_05427 or SBI_09653
   KEGG R01975

3. (S)-3-Hydroxybutanoyl-CoA 3-epimerase, EC 5.1.2.3
   (R)-3-hydroxybutanoyl-CoA(4-) <-> (S)-3-hydroxybutanoyl-CoA(4-)  (intracellular)
   Genes: SBI_02642
   KEGG R03276

4. (S)-3-Hydroxybutanoyl-CoA:NADP+ oxidoreductase, EC 1.1.1.157, 1.1.1.35
   H(+) + acetoacetyl-CoA(4-) + NADPH <-> (S)-3-hydroxybutanoyl-CoA(4-) + NADP(+)  (intracellular)
   Genes: SBI_02513 or SBI_02832 or SBI_03766 or SBI_05427 or SBI_09653 or SBI_02642
   KEGG R01976

5. Succinate-semialdehyde:NADP+ oxidoreductase, EC 1.2.1.16, 1.2.1.79
   2 H(+) + succinate(2-) + NADPH <-> 4-oxobutanoate + H2O + NADP(+)  (intracellular)
   Genes: SBI_00393 or SBI_00432 or SBI_04802 or SBI_07211 or MetaCyc_GHKA_4831_MONOMER or MetaCyc_GHKA_433_MONOMER
   KEGG R00714

6. butanoyl-CoA:NADP+ 2,3-oxidoreductase, EC 1.3.1.86
   H(+) + crotonoyl-CoA(4-) + NADPH <-> butanoyl-CoA + NADP(+)  (intracellular)
   KEGG R09738

7. butanal:NAD+ oxidoreductase (CoA-acylating), EC 1.2.1.10, 1.2.1.57
   H(+) + NADH(2-) + butanoyl-CoA <-> butanal + CoA + NAD(+)  (intracellular)
   Genes: SBI_01534 or SBI_09085
   KEGG R01172

8. R03545, EC 1.1.1.-
   H(+) + butanal + NADPH <-> butan-1-ol + NADP(+)  (intracellular)
   KEGG R03545

9. R03544, EC 1.1.1.-
   H(+) + NADH(2-) + butanal <-> butan-1-ol + NAD(+)  (intracellular)
   KEGG R03544

10. (R)-3-Hydroxybutanoate:NAD+ oxidoreductase, EC 1.1.1.30
   (R)-3-hydroxybutanoate + NAD(+) <-> H(+) + NADH(2-) + acetoacetate  (intracellular)
   Genes: SBI_01121 or MetaCyc_GHKA_1122_MONOMER
   KEGG R01361

11. (S)-3-hydroxy-3-methylglutaryl-CoA acetoacetate-lyase (acetyl-CoA-forming), EC 4.1.3.4
   acetoacetate + acetyl-CoA(4-) <-> (3S)-3-hydroxy-3-methylglutaryl-CoA(5-)  (intracellular)
   Genes: SBI_06920 or MetaCyc_GHKA_6989_MONOMER or MetaCyc_GHKA_9856_MONOMER
   KEGG R01360

12. Acetoacetate:CoA ligase (AMP-forming), EC 6.2.1.16
   diphosphate(3-) + acetoacetyl-CoA(4-) + AMP <-> CoA + acetoacetate + ATP  (intracellular)
   Genes: SBI_01989
   KEGG R01357

13. Succinate-semialdehyde:NAD+ oxidoreductase, EC 1.2.1.16, 1.2.1.24
   2 H(+) + NADH(2-) + succinate(2-) <-> 4-oxobutanoate + H2O + NAD(+)  (intracellular)
   Genes: SBI_00393 or SBI_00432 or SBI_04802 or SBI_07211 or MetaCyc_GHKA_433_MONOMER
   KEGG R00713

14. (R)-Malate:NAD+ oxidoreductase (decarboxylating), EC 1.1.1.83
   (R)-malate(2-) + NAD(+) <-> NADH(2-) + CO(2) + pyruvate  (intracellular)
   Genes: SBI_00637 or SBI_09186
   KEGG R00215

15. L-glutamate 1-carboxy-lyase (4-aminobutanoate-forming), EC 4.1.1.15, 4.1.1.19
   H(+) + L-glutamate <-> CO(2) + 4-aminobutanoate  (intracellular)
   Genes: SBI_05911 or MetaCyc_GHKA_5965_MONOMER
   KEGG R00261

16. 4-aminobutanoate:2-oxoglutarate aminotransferase, EC 2.6.1.19
   4-oxobutanoate + L-glutamate <-> 4-aminobutanoate + 2-oxoglutarate  (intracellular)
   Genes: SBI_00434 or SBI_02886 or SBI_03429 or MetaCyc_GHKA_3446_MONOMER
   KEGG R01648

17. 4-aminobutyrate transaminase (pyruvate dependent), EC 2.6.1.-, 2.6.1.96
   4-oxobutanoate + L-alanine zwitterion <-> 4-aminobutanoate + pyruvate  (intracellular)
   Genes: SBI_00434 or SBI_02886 or SBI_03429
   KEGG R10178

18. pyruvate:pyruvate acetaldehydetransferase (decarboxylating), EC 2.2.1.6, 4.1.3.18
   H(+) + 2 pyruvate <-> CO(2) + 2-acetyllactate  (intracellular)
   Genes: SBI_00397 or SBI_02714 or SBI_03556 or SBI_03557 or MetaCyc_GHKA_398_MONOMER or MetaCyc_GHKA_3578_MONOMER or MetaCyc_GHKA_3579_MONOMER
   KEGG R00006, R00226

19. pyruvate:ferredoxin 2-oxidoreductase (CoA-acetylating), EC 1.2.7.-, 1.2.7.1
   H(+) + CO(2) + reduced ferredoxin + acetyl-CoA(4-) <-> CoA + oxidized ferredoxin + pyruvate  (intracellular)
   Genes: SBI_02985 or SBI_04616 or SBI_05430 or SBI_05431 or SBI_05432 or SBI_05443 or SBI_05444 or SBI_05445 or SBI_07474 or SBI_07787 or SBI_07790 or SBI_09038
   KEGG R01196

20. Acetyl-CoA:formate C-acetyltransferase, EC 1.97.1.4, 2.3.1.54
   CoA + pyruvate <-> acetyl-CoA(4-) + formate  (intracellular)
   Genes: SBI_02985 or SBI_04616 or SBI_05430 or SBI_05431 or SBI_05432 or SBI_05443 or SBI_05444 or SBI_05445 or SBI_07474 or SBI_07787 or SBI_07790 or SBI_09038
   KEGG R00212

21. Acetyl-CoA:acetyl-CoA C-acetyltransferase, EC 2.3.1.16, 2.3.1.9
   CoA + acetoacetyl-CoA(4-) <-> 2 acetyl-CoA(4-)  (intracellular)
   Genes: SBI_01085 or SBI_01735 or SBI_02643 or SBI_03753 or SBI_04550 or SBI_07561 or SBI_09838
   KEGG R00238

22. (E)-Glutaconate CoA-transferase, EC 2.8.3.12
   H(+) + 2-hydroxyglutarate(2-) + acetyl-CoA(4-) <-> acetate + 2-Hydroxyglutaryl-CoA  (intracellular)
   Genes: SBI_07272 or SBI_07273
   KEGG R04000

23. Butanoyl-CoA:acetate CoA-transferase, EC 2.8.3.8
   acetyl-CoA(4-) + butyrate <-> butanoyl-CoA + acetate  (intracellular)
   KEGG R01179

24. Butanoyl-CoA:(acceptor) 2,3-oxidoreductase, EC 1.3.1.44, 1.3.8.1, 1.3.99.2
   H(+) + NADH(2-) + crotonoyl-CoA(4-) <-> butanoyl-CoA + NAD(+)  (intracellular)
   Genes: MetaCyc_GHKA_2849_MONOMER
   KEGG R01171

25. (R)-3-((R)-3-Hydroxybutanoyloxy)-butanoate hydroxybutanoylhydrolase, EC 3.1.1.22
   H2O + (R)-3-[(R)-3-hydroxybutanoyloxy]butanoate <-> H(+) + 2 (R)-3-hydroxybutanoate  (intracellular)
   Genes: SBI_02108
   KEGG R00048

26. Succinate:ubiquinone oxidoreductase, EC 1.3.5.1
   succinate(2-) + Ubiquinone <-> Ubiquinol + fumarate(2-)  (intracellular)
   Genes: SBI_00329 or SBI_04139 or SBI_04140 or SBI_04708 or SBI_04709 or SBI_04710 or SBI_04711 or SBI_07038 or SBI_07039 or SBI_07040
   KEGG R02164

27. Maleate cis-trans-isomerase, EC 5.2.1.1
   fumarate(2-) <-> maleate(2-)  (intracellular)
   Genes: SBI_08672 or MetaCyc_GHKA_8754_MONOMER
   KEGG R01087

28. (3R)-3-Hydroxybutanoyl-CoA hydro-lyase, EC 1.1.1.36, 4.2.1.55
   H2O + crotonoyl-CoA(4-) <-> (R)-3-hydroxybutanoyl-CoA(4-)  (intracellular)
   KEGG R03027